A KEGG organism pathway
Organism: Hydrogenophaga sp. PBC (Prokaryotes > Bacteria > Betaproteobacteria > Hydrogenophaga)
Genes are placed on KEGG's reference pathway by orthology. The organism may not use every step.

## Reaction sequence 1
Step 1: Acetyl-[acyl-carrier protein] + Malonyl-[acyl-carrier protein] => Acetoacetyl-[acp]. Acetyl-[acyl-carrier protein] + Malonyl-[acyl-carrier protein] <=> Acetoacetyl-[acp] + CO2 + Acyl-carrier protein (R04355, EC 2.3.1.179, 2.3.1.41). Catalysed by 3-oxoacyl-[acyl-carrier-protein] synthase I: Q5W_08390; 3-oxoacyl-[acyl-carrier-protein] synthase II: Q5W_08335, Q5W_14965.
Step 2: Acetoacetyl-[acp] <=> (3R)-3-Hydroxybutanoyl-[acyl-carrier protein]. (3R)-3-Hydroxybutanoyl-[acyl-carrier protein] + NADP+ <=> Acetoacetyl-[acp] + NADPH + H+ (R04533, EC 1.1.1.100). Catalysed by 3-oxoacyl-[acyl-carrier protein] reductase: Q5W_06045, Q5W_08405, fabG (Q5W_08055), Q5W_03365, Q5W_05685, Q5W_11625, fabG (Q5W_14975), Q5W_19825, Q5W_19790.
Step 3: (3R)-3-Hydroxybutanoyl-[acyl-carrier protein] <=> But-2-enoyl-[acyl-carrier protein]. (3R)-3-Hydroxybutanoyl-[acyl-carrier protein] <=> But-2-enoyl-[acyl-carrier protein] + H2O (R04428, EC 4.2.1.59). Catalysed by 3-hydroxyacyl-[acyl-carrier-protein] dehydratase: Q5W_12000, Q5W_08355.
Step 4: But-2-enoyl-[acyl-carrier protein] <=> Butyryl-[acp]. Butyryl-[acp] + NAD+ <=> But-2-enoyl-[acyl-carrier protein] + NADH + H+ (R04429, EC 1.3.1.9). Catalysed by enoyl-[acyl-carrier protein] reductase I: Q5W_23250. Alternatively: Butyryl-[acp] + NADP+ <=> But-2-enoyl-[acyl-carrier protein] + NADPH + H+ (R04430, EC 1.3.1.10). Catalysed by enoyl-[acyl-carrier protein] reductase I: Q5W_23250.
Step 5: Butyryl-[acp] + Malonyl-[acyl-carrier protein] => 3-Oxohexanoyl-[acp]. Butyryl-[acp] + Malonyl-[acyl-carrier protein] <=> 3-Oxohexanoyl-[acp] + CO2 + Acyl-carrier protein (R04952, EC 2.3.1.179, 2.3.1.41). Catalysed by 3-oxoacyl-[acyl-carrier-protein] synthase I: Q5W_08390; 3-oxoacyl-[acyl-carrier-protein] synthase II: Q5W_08335, Q5W_14965.
Step 6: 3-Oxohexanoyl-[acp] <=> (3R)-3-Hydroxyhexanoyl-[acyl-carrier protein]. (3R)-3-Hydroxyhexanoyl-[acyl-carrier protein] + NADP+ <=> 3-Oxohexanoyl-[acp] + NADPH + H+ (R04953, EC 1.1.1.100). Catalysed by 3-oxoacyl-[acyl-carrier protein] reductase: Q5W_06045, Q5W_08405, fabG, Q5W_03365, Q5W_05685, Q5W_11625, Q5W_19825, Q5W_19790.
Step 7: (3R)-3-Hydroxyhexanoyl-[acyl-carrier protein] <=> trans-Hex-2-enoyl-[acp]. (3R)-3-Hydroxyhexanoyl-[acyl-carrier protein] <=> trans-Hex-2-enoyl-[acp] + H2O (R04954, EC 4.2.1.59). Catalysed by 3-hydroxyacyl-[acyl-carrier-protein] dehydratase: Q5W_12000, Q5W_08355.
Step 8: trans-Hex-2-enoyl-[acp] <=> Hexanoyl-[acp]. Hexanoyl-[acp] + NAD+ <=> trans-Hex-2-enoyl-[acp] + NADH + H+ (R04955, EC 1.3.1.9). Catalysed by enoyl-[acyl-carrier protein] reductase I: Q5W_23250. Alternatively: Hexanoyl-[acp] + NADP+ <=> trans-Hex-2-enoyl-[acp] + NADPH + H+ (R04956, EC 1.3.1.10). Catalysed by enoyl-[acyl-carrier protein] reductase I: Q5W_23250.
Step 9: Hexanoyl-[acp] + Malonyl-[acyl-carrier protein] => 3-Oxooctanoyl-[acp]. Hexanoyl-[acp] + Malonyl-[acyl-carrier protein] <=> 3-Oxooctanoyl-[acp] + CO2 + Acyl-carrier protein (R04957, EC 2.3.1.179, 2.3.1.41). Catalysed by 3-oxoacyl-[acyl-carrier-protein] synthase I: Q5W_08390; 3-oxoacyl-[acyl-carrier-protein] synthase II: Q5W_08335, Q5W_14965.
Step 10: 3-Oxooctanoyl-[acp] <=> (3R)-3-Hydroxyoctanoyl-[acyl-carrier protein]. (3R)-3-Hydroxyoctanoyl-[acyl-carrier protein] + NADP+ <=> 3-Oxooctanoyl-[acp] + NADPH + H+ (R04536, EC 1.1.1.100). Catalysed by 3-oxoacyl-[acyl-carrier protein] reductase: Q5W_06045, Q5W_08405, fabG, Q5W_03365, Q5W_05685, Q5W_11625, Q5W_19825, Q5W_19790.
Step 11: (3R)-3-Hydroxyoctanoyl-[acyl-carrier protein] <=> trans-Oct-2-enoyl-[acp]. (3R)-3-Hydroxyoctanoyl-[acyl-carrier protein] <=> trans-Oct-2-enoyl-[acp] + H2O (R04537, EC 4.2.1.59). Catalysed by 3-hydroxyacyl-[acyl-carrier-protein] dehydratase: Q5W_12000, Q5W_08355.
Step 12: trans-Oct-2-enoyl-[acp] <=> Octanoyl-[acp]. Octanoyl-[acp] + NAD+ <=> trans-Oct-2-enoyl-[acp] + NADH + H+ (R04958, EC 1.3.1.9). Catalysed by enoyl-[acyl-carrier protein] reductase I: Q5W_23250. Alternatively: Octanoyl-[acp] + NADP+ <=> trans-Oct-2-enoyl-[acp] + NADPH + H+ (R04959, EC 1.3.1.10). Catalysed by enoyl-[acyl-carrier protein] reductase I: Q5W_23250.
Step 13: Octanoyl-[acp] + Malonyl-[acyl-carrier protein] => 3-Oxodecanoyl-[acp]. Octanoyl-[acp] + Malonyl-[acyl-carrier protein] <=> 3-Oxodecanoyl-[acp] + CO2 + Acyl-carrier protein (R04960, EC 2.3.1.179, 2.3.1.41). Catalysed by 3-oxoacyl-[acyl-carrier-protein] synthase I: Q5W_08390; 3-oxoacyl-[acyl-carrier-protein] synthase II: Q5W_08335, Q5W_14965.
Step 14: 3-Oxodecanoyl-[acp] <=> (3R)-3-Hydroxydecanoyl-[acyl-carrier protein]. (3R)-3-Hydroxydecanoyl-[acyl-carrier protein] + NADP+ <=> 3-Oxodecanoyl-[acp] + NADPH (R04534, EC 1.1.1.100). Catalysed by 3-oxoacyl-[acyl-carrier protein] reductase: Q5W_06045, Q5W_08405, fabG, Q5W_03365, Q5W_05685, Q5W_11625, Q5W_19825, Q5W_19790.
Step 15: (3R)-3-Hydroxydecanoyl-[acyl-carrier protein] <=> trans-Dec-2-enoyl-[acp]. (3R)-3-Hydroxydecanoyl-[acyl-carrier protein] <=> trans-Dec-2-enoyl-[acp] + H2O (R04535, EC 4.2.1.59). Catalysed by 3-hydroxyacyl-[acyl-carrier-protein] dehydratase: Q5W_12000, Q5W_08355.
Step 16: trans-Dec-2-enoyl-[acp] <=> Decanoyl-[acp]. Decanoyl-[acp] + NAD+ <=> trans-Dec-2-enoyl-[acp] + NADH + H+ (R04961, EC 1.3.1.9). Catalysed by enoyl-[acyl-carrier protein] reductase I: Q5W_23250. Alternatively: Decanoyl-[acp] + NADP+ <=> trans-Dec-2-enoyl-[acp] + NADPH + H+ (R04962, EC 1.3.1.10). Catalysed by enoyl-[acyl-carrier protein] reductase I: Q5W_23250.
Step 17: Decanoyl-[acp] + Malonyl-[acyl-carrier protein] => 3-Oxododecanoyl-[acp]. Decanoyl-[acp] + Malonyl-[acyl-carrier protein] <=> 3-Oxododecanoyl-[acp] + CO2 + Acyl-carrier protein (R04963, EC 2.3.1.179, 2.3.1.41). Catalysed by 3-oxoacyl-[acyl-carrier-protein] synthase I: Q5W_08390; 3-oxoacyl-[acyl-carrier-protein] synthase II: Q5W_08335, Q5W_14965.
Step 18: 3-Oxododecanoyl-[acp] <=> (3R)-3-Hydroxydodecanoyl-[acyl-carrier protein]. (3R)-3-Hydroxydodecanoyl-[acyl-carrier protein] + NADP+ <=> 3-Oxododecanoyl-[acp] + NADPH + H+ (R04964, EC 1.1.1.100). Catalysed by 3-oxoacyl-[acyl-carrier protein] reductase: Q5W_06045, Q5W_08405, fabG, Q5W_03365, Q5W_05685, Q5W_11625, Q5W_19825, Q5W_19790.
Step 19: (3R)-3-Hydroxydodecanoyl-[acyl-carrier protein] <=> trans-Dodec-2-enoyl-[acp]. (3R)-3-Hydroxydodecanoyl-[acyl-carrier protein] <=> trans-Dodec-2-enoyl-[acp] + H2O (R04965, EC 4.2.1.59). Catalysed by 3-hydroxyacyl-[acyl-carrier-protein] dehydratase: Q5W_12000, Q5W_08355.
Step 20: trans-Dodec-2-enoyl-[acp] <=> Dodecanoyl-[acyl-carrier protein]. Dodecanoyl-[acyl-carrier protein] + NAD+ <=> trans-Dodec-2-enoyl-[acp] + NADH + H+ (R04724, EC 1.3.1.9). Catalysed by enoyl-[acyl-carrier protein] reductase I: Q5W_23250. Alternatively: Dodecanoyl-[acyl-carrier protein] + NADP+ <=> trans-Dodec-2-enoyl-[acp] + NADPH + H+ (R04725, EC 1.3.1.10). Catalysed by enoyl-[acyl-carrier protein] reductase I: Q5W_23250.
Step 21: Dodecanoyl-[acyl-carrier protein] + Malonyl-[acyl-carrier protein] => 3-Oxotetradecanoyl-[acp]. Dodecanoyl-[acyl-carrier protein] + Malonyl-[acyl-carrier protein] <=> 3-Oxotetradecanoyl-[acp] + CO2 + Acyl-carrier protein (R04726, EC 2.3.1.179, 2.3.1.41). Catalysed by 3-oxoacyl-[acyl-carrier-protein] synthase I: Q5W_08390; 3-oxoacyl-[acyl-carrier-protein] synthase II: Q5W_08335, Q5W_14965.
Step 22: 3-Oxotetradecanoyl-[acp] <=> (3R)-3-Hydroxytetradecanoyl-[acyl-carrier protein]. (3R)-3-Hydroxytetradecanoyl-[acyl-carrier protein] + NADP+ <=> 3-Oxotetradecanoyl-[acp] + NADPH + H+ (R04566, EC 1.1.1.100). Catalysed by 3-oxoacyl-[acyl-carrier protein] reductase: Q5W_06045, Q5W_08405, fabG, Q5W_03365, Q5W_05685, Q5W_11625, Q5W_19825, Q5W_19790.
Step 23: (3R)-3-Hydroxytetradecanoyl-[acyl-carrier protein] <=> trans-Tetradec-2-enoyl-[acp]. (3R)-3-Hydroxytetradecanoyl-[acyl-carrier protein] <=> trans-Tetradec-2-enoyl-[acp] + H2O (R04568, EC 4.2.1.59). Catalysed by 3-hydroxyacyl-[acyl-carrier-protein] dehydratase: Q5W_12000, Q5W_08355.
Step 24: trans-Tetradec-2-enoyl-[acp] <=> Tetradecanoyl-[acp]. Tetradecanoyl-[acp] + NAD+ <=> trans-Tetradec-2-enoyl-[acp] + NADH + H+ (R04966, EC 1.3.1.9). Catalysed by enoyl-[acyl-carrier protein] reductase I: Q5W_23250. Alternatively: Tetradecanoyl-[acp] + NADP+ <=> trans-Tetradec-2-enoyl-[acp] + NADPH + H+ (R04967, EC 1.3.1.10). Catalysed by enoyl-[acyl-carrier protein] reductase I: Q5W_23250.
Step 25: Tetradecanoyl-[acp] + Malonyl-[acyl-carrier protein] => 3-Oxohexadecanoyl-[acp]. Tetradecanoyl-[acp] + Malonyl-[acyl-carrier protein] <=> 3-Oxohexadecanoyl-[acp] + CO2 + Acyl-carrier protein (R04968, EC 2.3.1.179, 2.3.1.41). Catalysed by 3-oxoacyl-[acyl-carrier-protein] synthase I: Q5W_08390; 3-oxoacyl-[acyl-carrier-protein] synthase II: Q5W_08335, Q5W_14965.
Step 26: 3-Oxohexadecanoyl-[acp] <=> (3R)-3-Hydroxypalmitoyl-[acyl-carrier protein]. (3R)-3-Hydroxypalmitoyl-[acyl-carrier protein] + NADP+ <=> 3-Oxohexadecanoyl-[acp] + NADPH + H+ (R04543, EC 1.1.1.100). Catalysed by 3-oxoacyl-[acyl-carrier protein] reductase: Q5W_06045, Q5W_08405, fabG, Q5W_03365, Q5W_05685, Q5W_11625, Q5W_19825, Q5W_19790.
Step 27: (3R)-3-Hydroxypalmitoyl-[acyl-carrier protein] <=> trans-Hexadec-2-enoyl-[acp]. (3R)-3-Hydroxypalmitoyl-[acyl-carrier protein] <=> trans-Hexadec-2-enoyl-[acp] + H2O (R04544, EC 4.2.1.59). Catalysed by 3-hydroxyacyl-[acyl-carrier-protein] dehydratase: Q5W_12000, Q5W_08355.
Step 28: trans-Hexadec-2-enoyl-[acp] <=> Hexadecanoyl-[acp]. Hexadecanoyl-[acp] + NAD+ <=> trans-Hexadec-2-enoyl-[acp] + NADH + H+ (R04969, EC 1.3.1.9). Catalysed by enoyl-[acyl-carrier protein] reductase I: Q5W_23250. Alternatively: Hexadecanoyl-[acp] + NADP+ <=> trans-Hexadec-2-enoyl-[acp] + NADPH + H+ (R04970, EC 1.3.1.10). Catalysed by enoyl-[acyl-carrier protein] reductase I: Q5W_23250.

## Reaction sequence 2 (genes listed for only part of it)
Step 1: Acetyl-CoA <=> Malonyl-CoA. ATP + Acetyl-CoA + HCO3- <=> ADP + Orthophosphate + Malonyl-CoA (R00742, EC 6.4.1.2). Catalysed by acetyl-CoA carboxylase, biotin carboxylase subunit: Q5W_02750; acetyl-CoA carboxylase carboxyl transferase subunit alpha: Q5W_07380; acetyl-CoA carboxylase carboxyl transferase subunit beta: Q5W_14830; acetyl-CoA carboxylase biotin carboxyl carrier protein: Q5W_02745.
Step 2: Malonyl-CoA => Malonyl-[acyl-carrier protein]. Malonyl-CoA + Acyl-carrier protein <=> CoA + Malonyl-[acyl-carrier protein] (R01626, EC 2.3.1.39). Catalysed by [acyl-carrier-protein] S-malonyltransferase: Q5W_14980.
Step 3: From the substrate of step 1: Acetyl-CoA => Acetyl-[acyl-carrier protein]. Reaction R01624. No gene is listed for this step.
Step 4: Acetyl-[acyl-carrier protein] + Malonyl-[acyl-carrier protein] => Acetoacetyl-[acp]. Reaction R04355 (Q5W_08390, Q5W_08335, Q5W_14965), as in step 1 of reaction sequence 1.
- Alternative to steps 3-4: Acetyl-CoA + Malonyl-[acyl-carrier protein] => Acetoacetyl-[acp]. Acetyl-CoA + Malonyl-[acyl-carrier protein] <=> Acetoacetyl-[acp] + CoA + CO2 (R10707, EC 2.3.1.180). Catalysed by 3-oxoacyl-[acyl-carrier-protein] synthase III: Q5W_03295, Q5W_14985.

## Further reactions
- Hexadecanoic acid => Palmitoyl-CoA. ATP + Hexadecanoic acid + CoA <=> AMP + Palmitoyl-CoA + Diphosphate (R01280, EC 6.2.1.3). Catalysed by long-chain-fatty-acid---CoA ligase: Q5W_11410, Q5W_16845, Q5W_20020, Q5W_17635, Q5W_24170, Q5W_03220, Q5W_03680.
- Acyl-[acyl-carrier protein] + Malonyl-[acyl-carrier protein] => 3-Oxoacyl-[acyl-carrier protein]. Acyl-[acyl-carrier protein] + Malonyl-[acyl-carrier protein] <=> 3-Oxoacyl-[acyl-carrier protein] + CO2 + Acyl-carrier protein (R02768, EC 2.3.1.179, 2.3.1.41). Catalysed by 3-oxoacyl-[acyl-carrier-protein] synthase I: Q5W_08390; 3-oxoacyl-[acyl-carrier-protein] synthase II: Q5W_08335, Q5W_14965.
- 3-Oxoacyl-[acyl-carrier protein] <=> (3R)-3-Hydroxyacyl-[acyl-carrier protein]. (3R)-3-Hydroxyacyl-[acyl-carrier protein] + NADP+ <=> 3-Oxoacyl-[acyl-carrier protein] + NADPH + H+ (R02767, EC 1.1.1.100). Catalysed by 3-oxoacyl-[acyl-carrier protein] reductase: Q5W_06045, Q5W_08405, fabG, Q5W_03365, Q5W_05685, Q5W_11625, Q5W_19825, Q5W_19790.
- (3R)-3-Hydroxyacyl-[acyl-carrier protein] <=> trans-2,3-Dehydroacyl-[acyl-carrier protein]. (3R)-3-Hydroxyacyl-[acyl-carrier protein] <=> trans-2,3-Dehydroacyl-[acyl-carrier protein] + H2O (R10208, EC 4.2.1.59). Catalysed by 3-hydroxyacyl-[acyl-carrier-protein] dehydratase: Q5W_12000, Q5W_08355.
- trans-2,3-Dehydroacyl-[acyl-carrier protein] <=> Acyl-[acyl-carrier protein]. Acyl-[acyl-carrier protein] + NAD+ <=> trans-2,3-Dehydroacyl-[acyl-carrier protein] + NADH + H+ (R01403, EC 1.3.1.9). Catalysed by enoyl-[acyl-carrier protein] reductase I: Q5W_23250.
- trans-2,3-Dehydroacyl-[acyl-carrier protein] <=> Acyl-[acyl-carrier protein]. Acyl-[acyl-carrier protein] + NADP+ <=> trans-2,3-Dehydroacyl-[acyl-carrier protein] + NADPH + H+ (R01404, EC 1.3.1.10). Catalysed by enoyl-[acyl-carrier protein] reductase I: Q5W_23250.
- Hexadecanoyl-[acp] + Malonyl-[acyl-carrier protein] => 3-Oxostearoyl-[acp]. Hexadecanoyl-[acp] + Malonyl-[acyl-carrier protein] <=> 3-Oxostearoyl-[acp] + Acyl-carrier protein + CO2 (R07762, EC 2.3.1.179, 2.3.1.41). Catalysed by 3-oxoacyl-[acyl-carrier-protein] synthase I: Q5W_08390; 3-oxoacyl-[acyl-carrier-protein] synthase II: Q5W_08335, Q5W_14965.
- 3-Oxostearoyl-[acp] <=> (3R)-3-Hydroxyoctadecanoyl-[acyl-carrier protein]. 3-Oxostearoyl-[acp] + NADPH + H+ <=> (3R)-3-Hydroxyoctadecanoyl-[acyl-carrier protein] + NADP+ (R07763, EC 1.1.1.100). Catalysed by 3-oxoacyl-[acyl-carrier protein] reductase: Q5W_06045, Q5W_08405, fabG, Q5W_03365, Q5W_05685, Q5W_11625, Q5W_19825, Q5W_19790.
- (3R)-3-Hydroxyoctadecanoyl-[acyl-carrier protein] <=> (2E)-Octadecenoyl-[acp]. (3R)-3-Hydroxyoctadecanoyl-[acyl-carrier protein] <=> (2E)-Octadecenoyl-[acp] + H2O (R07764, EC 2.3.1.-, 4.2.1.-). Catalysed by 3-hydroxyacyl-[acyl-carrier-protein] dehydratase: Q5W_12000, Q5W_08355.
- (2E)-Octadecenoyl-[acp] <=> Octadecanoyl-[acyl-carrier protein]. (2E)-Octadecenoyl-[acp] + NADH + H+ <=> Octadecanoyl-[acyl-carrier protein] + NAD+ (R07765, EC 1.3.1.9). Catalysed by enoyl-[acyl-carrier protein] reductase I: Q5W_23250.
- Long-chain fatty acid => Long-chain acyl-CoA. ATP + Long-chain fatty acid + CoA <=> AMP + Diphosphate + Long-chain acyl-CoA (R00390, EC 6.2.1.3). Catalysed by long-chain-fatty-acid---CoA ligase: Q5W_11410, Q5W_16845, Q5W_20020, Q5W_17635, Q5W_24170, Q5W_03220, Q5W_03680.

## Other genes on the map
- Q5W_03290: hypothetical protein [K02078]
- Q5W_08330: phosphopantetheine-binding protein [K02078]
- Q5W_08340: acyl carrier protein [K02078]
- Q5W_12925: acyl carrier protein [K02078]
- Q5W_14970: acyl carrier protein [K02078]
- Q5W_03270: acyl carrier protein [K02078]

This pathway is Fatty acid biosynthesis - Hydrogenophaga sp. PBC.
KEGG pathway hyb00061
Class: Metabolism > Lipid metabolism

## Modules complete in this genome
- beta-Oxidation, acyl-CoA synthesis (M00086)
- Fatty acid biosynthesis, initiation (M00082)
- Fatty acid biosynthesis, elongation (M00083)
